One subsystem of 33033.16 (emmamglass/ProbioticsAndWomensHealth), a genome-scale metabolic model of Parvimonas micra: 3 reactions and 3 genes.
The model file names no subsystems; reactions are grouped by the subsystem or pathway that their identifiers have in BiGG, VMH, KEGG or MetaCyc, so a group may be only a fragment of its pathway.
Gene identifiers with a prefix, such as pmic:NW74_06345, appear to be sequence matches in KEGG and can belong to other species.

1. Glutamate Racemase, EC 5.1.1.3
   L-Glutamate <=> D-Glutamate  (cytosol)
   Genes: pmic:NW74_06345

2. UDP-N-acetylmuramoyl-L-alanine:D-glutamate ligase(ADP-forming), EC 6.3.2.9
   UDP-N-acetylmuramoyl-L-alanine + ATP + D-Glutamate => UDP-N-acetylmuramoyl-L-alanyl-D-glutamate + ADP + Phosphate + H+  (cytosol)
   Genes: pmic:NW74_02270

3. UDP-N-acetylmuramate:L-alanine ligase (ADP-forming), EC 6.3.2.8
   ATP + L-Alanine + UDP-MurNAc => ADP + Phosphate + H+ + UDP-N-acetylmuramoyl-L-alanine  (cytosol)
   Genes: pmic:NW74_03120

Genes: pmic:NW74_06345, pmic:NW74_02270, pmic:NW74_03120

Subsystem: D-Glutamine and D-glutamate metabolism